315405.0 (lanl/friendlyNets): Lysine biosynthesis
Organism: Streptococcus gallolyticus
12 reactions and 8 genes.
The model file names no subsystems; reactions are grouped by the subsystem or pathway that their identifiers have in BiGG, VMH, KEGG or MetaCyc, so a group may be only a fragment of its pathway.

- N-acetyl-LL-2,6-diaminopimelate + 2-Oxoglutarate <=> L-2-Acetamido-6-oxopimelate + L-Glutamate in the cytosol. Acetyl-L,L-diaminopimelate aminotransferase (EC 2.6.1.-), encoded by QIX73473.1.
- H2O + N-acetyl-LL-2,6-diaminopimelate <=> LL-2,6-Diaminopimelate + Acetate in the cytosol. N6-Acetyl-LL-2,6-diaminoheptanedioate amidohydrolase (EC 3.5.1.47), encoded by QIX73316.1.
- LL-2,6-Diaminopimelate => meso-2,6-Diaminopimelate in the cytosol. LL-2,6-Diaminoheptanedioate 2-epimerase (EC 5.1.1.7), no gene assigned.
- meso-2,6-Diaminopimelate + H+ => CO2 + L-Lysine in the cytosol. meso-2,6-diaminoheptanedioate carboxy-lyase (L-lysine-forming) (EC 4.1.1.20), encoded by QIX74941.1.
- ATP + meso-2,6-Diaminopimelate + UDP-N-acetylmuramoyl-L-alanyl-D-glutamate => ADP + Phosphate + H+ + UDP-N-acetylmuramoyl-L-alanyl-D-gamma-glutamyl-meso-2-6-diaminopimelate in the cytosol. UDP-N-acetylmuramoyl-L-alanyl-D-glutamate:(L)-meso-2,6-diaminoheptanedioate gamma-ligase (ADP-forming) (EC 6.3.2.13), no gene assigned.
- UDP-N-acetylmuramoyl-L-alanyl-D-gamma-glutamyl-meso-2-6-diaminopimelate + ATP + Ala-Ala => ADP + Phosphate + H+ + UDP-N-acetylmuramoyl-L-alanyl-D-glutamyl-6-carboxy-L-lysyl-D-alanyl- D-alanine in the cytosol. UDP-N-acetylmuramoyl-L-alanyl-D-glutamyl-meso-2,6-diaminoheptanedioate:D-alanyl-D-alanine ligase(ADP-forming) (EC 6.3.2.10, 6.3.2.15), encoded by QIX73942.1.
- Pyruvate + L-Aspartate4-semialdehyde <=> (2S,4S)-4-Hydroxy-2,3,4,5-tetrahydrodipicolinate + H2O + H+ in the cytosol. L-aspartate-4-semialdehyde hydro-lyase [adding pyruvate and cyclizing; (2S,4S)-4-hydroxy-2,3,4,5-tetrahydrodipicolinate-forming] (EC 4.3.3.7), encoded by QIX73337.1 or QIX74345.1.
- H2O + NADP + tetrahydrodipicolinate <=> NADPH + H+ + (2S,4S)-4-Hydroxy-2,3,4,5-tetrahydrodipicolinate in the cytosol. 2,3,4,5-tetrahydrodipicolinate:NADP+ 4-oxidoreductase, encoded by QIX74575.1.
- H2O + NAD + tetrahydrodipicolinate <=> NADH + H+ + (2S,4S)-4-Hydroxy-2,3,4,5-tetrahydrodipicolinate in the cytosol. 2,3,4,5-tetrahydrodipicolinate:NAD+ 4-oxidoreductase (EC 1.17.1.8), encoded by QIX74575.1.
- L-2-Amino-6-oxopimelate => H2O + H+ + tetrahydrodipicolinate in the cytosol. rxn03012 (EC 3.5.99.-), no gene assigned.
- tetrahydrodipicolinate + H2O + Acetyl-CoA => CoA + L-2-Acetamido-6-oxopimelate in the cytosol. Acetyl-CoA:L-2,3,4,5-tetrahydrodipicolinate N2-acetyltransferase (EC 2.3.1.89), encoded by QIX73317.1.
- NADP + tetrahydrodipicolinate <=> NADPH + H+ + Dihydrodipicolinate in the cytosol. 2,3,4,5-Tetrahydrodipicolinate:NADP+ oxidoreductase (EC 1.3.1.26), encoded by QIX74575.1.

Genes: QIX73473.1, QIX73317.1, QIX73316.1, QIX74941.1, QIX73942.1, QIX74575.1, QIX73337.1, QIX74345.1